A KEGG organism pathway
Organism: Streptomyces sp. 11-1-2 (Prokaryotes > Bacteria > Actinomycetota > Streptomyces)
Genes are placed on KEGG's reference pathway by orthology. The organism may not use every step.
Only part of this genome's gene assignments is listed here.

Reaction sequence 1:
(1) Octanoyl-[acp] => [Lipoyl-carrier protein E2]-N6-octanoyl-L-lysine. Octanoyl-[acp] + Lipoyl-carrier protein E2 <=> [Lipoyl-carrier protein E2]-N6-octanoyl-L-lysine + Acyl-carrier protein (R12427, EC 2.3.1.181). Catalysed by lipoyl(octanoyl) transferase: CGL27_14765.
(2) [Lipoyl-carrier protein E2]-N6-octanoyl-L-lysine => Enzyme N6-(dihydrolipoyl)lysine. [Lipoyl-carrier protein E2]-N6-octanoyl-L-lysine + [Fe-S] cluster scaffold protein carrying a [4Fe-4S]2+ cluster + 2 S-Adenosyl-L-methionine + 2 Reduced [2Fe-2S] ferredoxin + 8 H+ <=> Enzyme N6-(dihydrolipoyl)lysine + [Fe-S] cluster scaffold protein + 2 Hydrogen sulfide + 4 Fe2+ + 2 L-Methionine + 2 5'-Deoxyadenosine + 2 Oxidized [2Fe-2S] ferredoxin (R12423, EC 2.8.1.8). Catalysed by lipoyl synthase: lipA (CGL27_14770).
(3) From the substrate of step 1: Octanoyl-[acp] => [Glycine cleavage system H]-N6-octanoyl-L-lysine. Octanoyl-[acp] + Glycine cleavage system H <=> [Glycine cleavage system H]-N6-octanoyl-L-lysine + Acyl-carrier protein (R12428, EC 2.3.1.181). Catalysed by lipoyl(octanoyl) transferase: CGL27_14765.
(4) [Glycine cleavage system H]-N6-octanoyl-L-lysine => Dihydrolipoylprotein. [Glycine cleavage system H]-N6-octanoyl-L-lysine + [Fe-S] cluster scaffold protein carrying a [4Fe-4S]2+ cluster + 2 S-Adenosyl-L-methionine + 2 Reduced [2Fe-2S] ferredoxin + 8 H+ <=> Dihydrolipoylprotein + [Fe-S] cluster scaffold protein + 2 Hydrogen sulfide + 4 Fe2+ + 2 L-Methionine + 2 5'-Deoxyadenosine + 2 Oxidized [2Fe-2S] ferredoxin (R12424, EC 2.8.1.8). Catalysed by lipoyl synthase: lipA.

Reaction sequence 2 (genes listed for only part of it):
(1) Chorismate => 3-[(1-Carboxyvinyl)oxy]benzoate. Reaction R10666.
(2) 3-[(1-Carboxyvinyl)oxy]benzoate => 6-Amino-6-deoxyfutalosine. Reaction R10667.
(3) 6-Amino-6-deoxyfutalosine => Futalosine. Reaction R10695.
(4) Futalosine => Dehypoxanthine futalosine. Futalosine + H2O <=> Dehypoxanthine futalosine + Hypoxanthine (R08587, EC 3.2.2.26). Catalysed by futalosine hydrolase: CGL27_21760.
(5) Dehypoxanthine futalosine => Cyclic dehypoxanthine futalosine. Dehypoxanthine futalosine + S-Adenosyl-L-methionine <=> Cyclic dehypoxanthine futalosine + 5'-Deoxyadenosine + L-Methionine (R08588, EC 1.21.98.1). Catalysed by cyclic dehypoxanthinyl futalosine synthase: mqnC (CGL27_26915).
(6) Cyclic dehypoxanthine futalosine => 1,4-Dihydroxy-6-naphthoate. Cyclic dehypoxanthine futalosine <=> 1,4-Dihydroxy-6-naphthoate + Glycerone (R08589, EC 4.1.99.29). Catalysed by 5,8-dihydroxy-2-naphthoate synthase: CGL27_21765.

Further reactions:
* Uroporphyrinogen III => Precorrin 2. 2 S-Adenosyl-L-methionine + Uroporphyrinogen III <=> 2 S-Adenosyl-L-homocysteine + Precorrin 2 (R03194, EC 2.1.1.107). Catalysed by uroporphyrin-III C-methyltransferase / precorrin-2 dehydrogenase / sirohydrochlorin ferrochelatase: cobA (CGL27_38170).
* Precorrin 2 => Sirohydrochlorin. Precorrin 2 + NAD+ <=> Sirohydrochlorin + NADH + H+ (R03947, EC 1.3.1.76). Catalysed by uroporphyrin-III C-methyltransferase / precorrin-2 dehydrogenase / sirohydrochlorin ferrochelatase: cobA.
* Cobalt-precorrin 4 => Cobalt-precorrin 5A. Cobalt-precorrin 4 + S-Adenosyl-L-methionine <=> Cobalt-precorrin 5A + S-Adenosyl-L-homocysteine (R05810, EC 2.1.1.271). Catalysed by precorrin-4/cobalt-precorrin-4 C11-methyltransferase: cobM (CGL27_42045).
* Cobalt-precorrin 8 <=> Cobyrinate (R05814, EC 5.4.99.60). Catalysed by precorrin-8X/cobalt-precorrin-8 methylmutase: cobH (CGL27_42065).
* (1R,6R)-6-Hydroxy-2-succinylcyclohexa-2,4-diene-1-carboxylate => 2-Succinylbenzoate. 2-Succinylbenzoate + H2O <=> (1R,6R)-6-Hydroxy-2-succinylcyclohexa-2,4-diene-1-carboxylate (R04031, EC 4.2.1.113). Catalysed by o-succinylbenzoate synthase: menC (CGL27_09225), menC (CGL27_48005).
* Precorrin 4 => Precorrin 5. S-Adenosyl-L-methionine + Precorrin 4 <=> S-Adenosyl-L-homocysteine + Precorrin 5 (R05181, EC 2.1.1.133). Catalysed by precorrin-4/cobalt-precorrin-4 C11-methyltransferase: cobM.
* Precorrin 8X <=> Hydrogenobyrinate (R05177, EC 5.4.99.61). Catalysed by precorrin-8X/cobalt-precorrin-8 methylmutase: cobH.
* 5-Aminolevulinate => Porphobilinogen. 2 5-Aminolevulinate <=> Porphobilinogen + 2 H2O (R00036, EC 4.2.1.24). Catalysed by porphobilinogen synthase: CGL27_26670.
* Protoporphyrinogen IX => Protoporphyrin. Protoporphyrinogen IX + 3 Oxygen <=> Protoporphyrin + 3 Hydrogen peroxide (R03222, EC 1.3.3.4). Catalysed by protoporphyrinogen/coproporphyrinogen III oxidase: hemG (CGL27_34735).
* Malonyl-[acp] methyl ester => 3-Ketoglutaryl-[acp] methyl ester. Malonyl-[acp] methyl ester + Malonyl-[acyl-carrier protein] <=> 3-Ketoglutaryl-[acp] methyl ester + CO2 + Acyl-carrier protein (R10115, EC 2.3.1.179). Catalysed by 3-oxoacyl-[acyl-carrier-protein] synthase II: CGL27_19140, CGL27_19150.
* Glutaryl-[acp] methyl ester => 3-Ketopimeloyl-[acp] methyl ester. Glutaryl-[acp] methyl ester + Malonyl-[acyl-carrier protein] <=> 3-Ketopimeloyl-[acp] methyl ester + CO2 + Acyl-carrier protein (R10119, EC 2.3.1.179). Catalysed by 3-oxoacyl-[acyl-carrier-protein] synthase II: CGL27_19140, CGL27_19150.
* GTP => 2,5-Diamino-6-(5-phospho-D-ribosylamino)pyrimidin-4(3H)-one. GTP + 4 H2O <=> Formate + 2,5-Diamino-6-(5-phospho-D-ribosylamino)pyrimidin-4(3H)-one + 2 Orthophosphate (R00425, EC 3.5.4.25). Catalysed by GTP cyclohydrolase II: ribA (CGL27_11965).
* 5-Amino-6-(5'-phospho-D-ribitylamino)uracil => 5-Amino-6-(1-D-ribitylamino)uracil. 5-Amino-6-(5'-phospho-D-ribitylamino)uracil + H2O <=> 5-Amino-6-(1-D-ribitylamino)uracil + Orthophosphate (R07280, EC 3.1.3.104). Catalysed by FMN hydrolase / 5-amino-6-(5-phospho-D-ribitylamino)uracil phosphatase: CGL27_24975.
* 4-Hydroxybenzoate + all-trans-Polyprenyl diphosphate => 4-Hydroxy-3-polyprenylbenzoate. all-trans-Polyprenyl diphosphate + 4-Hydroxybenzoate <=> 4-Hydroxy-3-polyprenylbenzoate + Diphosphate (R05000, EC 2.5.1.39). Catalysed by 4-hydroxybenzoate polyprenyltransferase: ubiA (CGL27_26835).
* Cob(II)yrinate a,c diamide => Adenosyl cobyrinate a,c diamide. 2 ATP + 2 Cob(II)yrinate a,c diamide + [Reduced NADPH---hemoprotein reductase] <=> 2 Triphosphate + 2 Adenosyl cobyrinate a,c diamide + [Oxidized NADPH---hemoprotein reductase] (R12184, EC 2.5.1.17). Catalysed by cob(I)alamin adenosyltransferase: cobO (CGL27_13210).
* Coproporphyrinogen III => Coproporphyrin III. Coproporphyrinogen III + 3 Oxygen <=> Coproporphyrin III + 3 Hydrogen peroxide (R04178, EC 1.3.3.15). Catalysed by protoporphyrinogen/coproporphyrinogen III oxidase: hemG.
* 3-Hydroxy-L-kynurenine => 3-Hydroxyanthranilate. 3-Hydroxy-L-kynurenine + H2O <=> 3-Hydroxyanthranilate + L-Alanine (R02668, EC 3.7.1.3). Catalysed by kynureninase: kynU (CGL27_25505).
* Glycine => Iminoglycine. Glycine + Oxygen <=> Iminoglycine + Hydrogen peroxide (R07463, EC 1.4.3.19). Catalysed by glycine oxidase: thiO (CGL27_14370).
* Glycine => 5-Aminolevulinate. Succinyl-CoA + Glycine <=> 5-Aminolevulinate + CoA + CO2 (R00830, EC 2.3.1.37). Catalysed by 5-aminolevulinate synthase: hemA (CGL27_04485).
* Sirohydrochlorin => Siroheme. Siroheme + 2 H+ <=> Fe2+ + Sirohydrochlorin (R02864, EC 4.99.1.4). Catalysed by uroporphyrin-III C-methyltransferase / precorrin-2 dehydrogenase / sirohydrochlorin ferrochelatase: cobA.
* 7,8-Dihydroneopterin => 6-(Hydroxymethyl)-7,8-dihydropterin. 7,8-Dihydroneopterin <=> Glycolaldehyde + 6-(Hydroxymethyl)-7,8-dihydropterin (R03504, EC 4.1.2.25). Catalysed by 7,8-dihydroneopterin aldolase/epimerase/oxygenase: folB (CGL27_22475).
* 6-(Hydroxymethyl)-7,8-dihydropterin => Dihydropteroate. 6-(Hydroxymethyl)-7,8-dihydropterin + 4-Aminobenzoate <=> Dihydropteroate + H2O (R03066, EC 2.5.1.15). Catalysed by dihydropteroate synthase: folP (CGL27_22465).
* 6-Hydroxymethyl-7,8-dihydropterin diphosphate => Dihydropteroate. 6-Hydroxymethyl-7,8-dihydropterin diphosphate + 4-Aminobenzoate <=> Diphosphate + Dihydropteroate (R03067, EC 2.5.1.15). Catalysed by dihydropteroate synthase: folP.
* D-Glucose 1-phosphate => UDP-glucose. UTP + D-Glucose 1-phosphate <=> Diphosphate + UDP-glucose (R00289, EC 2.7.7.9). Catalysed by UTP--glucose-1-phosphate uridylyltransferase: galU (CGL27_28825).
* 3-Methyl-2-oxobutanoic acid => 2-Dehydropantoate. 5,10-Methylenetetrahydrofolate + 3-Methyl-2-oxobutanoic acid + H2O <=> Tetrahydrofolate + 2-Dehydropantoate (R01226, EC 2.1.2.11). Catalysed by 3-methyl-2-oxobutanoate hydroxymethyltransferase: panB (CGL27_15070).
* L-Glutamine => Carbamoyl phosphate. 2 ATP + L-Glutamine + HCO3- + H2O <=> 2 ADP + Orthophosphate + L-Glutamate + Carbamoyl phosphate (R00575, EC 6.3.5.5). Catalysed by carbamoyl-phosphate synthase large subunit: carB (CGL27_38625).
* Carbamoyl phosphate => N-Carbamoyl-L-aspartate. Carbamoyl phosphate + L-Aspartate <=> Orthophosphate + N-Carbamoyl-L-aspartate (R01397, EC 2.1.3.2). Catalysed by aspartate carbamoyltransferase catalytic subunit: CGL27_38605.
* Orotidine 5'-phosphate => UMP. Orotidine 5'-phosphate <=> UMP + CO2 (R00965, EC 4.1.1.23). Catalysed by orotidine-5'-phosphate decarboxylase: pyrF (CGL27_38635).
* L-Valine <=> 3-Methyl-2-oxobutanoic acid. L-Valine + 2-Oxoglutarate <=> 3-Methyl-2-oxobutanoic acid + L-Glutamate (R01214, EC 2.6.1.42). Catalysed by branched-chain amino acid aminotransferase: CGL27_38280.
* (8S)-3',8-Cyclo-7,8-dihydroguanosine 5'-triphosphate => Precursor Z. (8S)-3',8-Cyclo-7,8-dihydroguanosine 5'-triphosphate + H2O <=> Precursor Z + Diphosphate (R11372, EC 4.6.1.17). Catalysed by cyclic pyranopterin monophosphate synthase: moaC (CGL27_28835).
* AMP => ADP. ATP + AMP <=> 2 ADP (R00127, EC 2.7.4.3). Catalysed by adenylate kinase: CGL27_10915.
* L-Glutamate => gamma-L-Glutamyl-L-cysteine. ATP + L-Glutamate + L-Cysteine <=> ADP + Orthophosphate + gamma-L-Glutamyl-L-cysteine (R00894, EC 6.3.2.2). Catalysed by glutamate---cysteine ligase: egtA (CGL27_45085).
* Chorismate => 4-Amino-4-deoxychorismate. Chorismate + L-Glutamine <=> 4-Amino-4-deoxychorismate + L-Glutamate (R01716, EC 2.6.1.85). Catalysed by para-aminobenzoate synthetase: pabB (CGL27_06710), pabB (CGL27_12165).
* 7,8-Dihydroneopterin 3'-triphosphate => 6-Pyruvoyltetrahydropterin. 7,8-Dihydroneopterin 3'-triphosphate <=> 6-Pyruvoyltetrahydropterin + Triphosphate (R04286, EC 4.2.3.12). Catalysed by 6-pyruvoyltetrahydropterin/6-carboxytetrahydropterin synthase: CGL27_09965.
* Enzyme N6-(dihydrolipoyl)lysine <=> Enzyme N6-(lipoyl)lysine. Enzyme N6-(dihydrolipoyl)lysine + NAD+ <=> Enzyme N6-(lipoyl)lysine + NADH + H+ (R07618, EC 1.8.1.4). Catalysed by dihydrolipoyl dehydrogenase: lpdA (CGL27_14690), lpdA (CGL27_45030).
* Cob(I)alamin => Cobamide coenzyme. ATP + Cob(I)alamin <=> Triphosphate + Cobamide coenzyme (R01492, EC 2.5.1.17). Catalysed by cob(I)alamin adenosyltransferase: cobO.
* Octanoic acid => [Lipoyl-carrier protein E2]-N6-octanoyl-L-lysine. ATP + Octanoic acid + Lipoyl-carrier protein E2 <=> [Lipoyl-carrier protein E2]-N6-octanoyl-L-lysine + AMP + Diphosphate (R12429, EC 6.3.1.20). Catalysed by lipoate---protein ligase: CGL27_05055.

Other genes on the map:
* folK (CGL27_22480): 2-amino-4-hydroxy-6-hydroxymethyldihydropteridine diphosphokinase [K00950; EC 2.7.6.3]

The pathway described above: Biosynthesis of cofactors - Streptomyces sp. 11-1-2
KEGG pathway strq01240
Class: Pathway map

Modules complete in this genome:
* Adenine ribonucleotide biosynthesis, IMP => ADP,ATP (M00049)
* Cobalamin biosynthesis, cobyrinate a,c-diamide => cobalamin (M00122)
* Lipoic acid biosynthesis, plants and bacteria, octanoyl-ACP => dihydrolipoyl-E2/H (M00881)
